A KEGG organism pathway
Organism: Bdellovibrio bacteriovorus W (Prokaryotes > Bacteria > Bdellovibrionota > Bdellovibrio)
Genes are placed on KEGG's reference pathway by orthology. The organism may not use every step.

## Reaction sequence 1
(1) D-Fructose 6-phosphate + D-Glyceraldehyde 3-phosphate <=> D-Erythrose 4-phosphate + D-Xylulose 5-phosphate (R01067, EC 2.2.1.1). Catalysed by transketolase: BDW_12860.
(2) D-Erythrose 4-phosphate + D-Fructose 6-phosphate <=> Sedoheptulose 7-phosphate + D-Glyceraldehyde 3-phosphate. Sedoheptulose 7-phosphate + D-Glyceraldehyde 3-phosphate <=> D-Erythrose 4-phosphate + D-Fructose 6-phosphate (R08575, EC 2.2.1.2). Catalysed by transaldolase: BDW_00205.
(3) Sedoheptulose 7-phosphate + D-Glyceraldehyde 3-phosphate <=> D-Ribose 5-phosphate + D-Xylulose 5-phosphate (R01641, EC 2.2.1.1). Catalysed by transketolase: BDW_12860.
(4) D-Xylulose 5-phosphate <=> D-Ribulose 5-phosphate. D-Ribulose 5-phosphate <=> D-Xylulose 5-phosphate (R01529, EC 5.1.3.1). Catalysed by ribulose-phosphate 3-epimerase: BDW_09955.
(5) D-Ribulose 5-phosphate <=> D-Ribose 5-phosphate. D-Ribose 5-phosphate <=> D-Ribulose 5-phosphate (R01056, EC 5.3.1.6). Catalysed by ribose 5-phosphate isomerase B: BDW_07440.

## Reaction sequence 2 (genes listed for only part of it)
(1) Oxaloacetate + Propanoyl-CoA <=> 2-Methylcitrate. 2-Methylcitrate + CoA <=> Propanoyl-CoA + Oxaloacetate + H2O (R00931, EC 2.3.3.5). Catalysed by 2-methylcitrate synthase: BDW_09260.
(2) 2-Methylcitrate <=> 2-Methyl-trans-aconitate. Reaction R11263. No gene is listed for this step.
(3) 2-Methyl-trans-aconitate <=> (Z)-But-2-ene-1,2,3-tricarboxylate. Reaction R11264. No gene is listed for this step.
Alternative to steps 2-3: 2-Methylcitrate <=> (Z)-But-2-ene-1,2,3-tricarboxylate. 2-Methylcitrate <=> (Z)-But-2-ene-1,2,3-tricarboxylate + H2O (R04424, EC 4.2.1.79). Catalysed by 2-methylcitrate dehydratase: BDW_09230.
(4) (Z)-But-2-ene-1,2,3-tricarboxylate <=> (2S,3R)-3-Hydroxybutane-1,2,3-tricarboxylate. (2S,3R)-3-Hydroxybutane-1,2,3-tricarboxylate <=> (Z)-But-2-ene-1,2,3-tricarboxylate + H2O (R04425, EC 4.2.1.99). Catalysed by aconitate hydratase A / 2-methylisocitrate dehydratase: BDW_10090, BDW_11675.
(5) (2S,3R)-3-Hydroxybutane-1,2,3-tricarboxylate <=> Succinate. (2S,3R)-3-Hydroxybutane-1,2,3-tricarboxylate <=> Pyruvate + Succinate (R00409, EC 4.1.3.30). Catalysed by methylisocitrate lyase: BDW_09240.
(6) Succinate <=> Fumarate. Quinone + Succinate <=> Hydroquinone + Fumarate (R02164, EC 1.3.5.1). Catalysed by succinate dehydrogenase flavoprotein subunit: sdhA (BDW_00100); succinate dehydrogenase iron-sulfur subunit: BDW_00105; succinate dehydrogenase cytochrome b subunit: BDW_00095.
(7) Fumarate <=> (S)-Malate. (S)-Malate <=> Fumarate + H2O (R01082, EC 4.2.1.2). Catalysed by fumarate hydratase, class I: BDW_07940; fumarate hydratase, class II: fumC (BDW_04540).
(8) (S)-Malate <=> Oxaloacetate. (S)-Malate + NAD+ <=> Oxaloacetate + NADH + H+ (R00342, EC 1.1.1.37). Catalysed by malate dehydrogenase: BDW_14015.

## Reaction sequence 3
(1) (S)-Malate <=> Pyruvate + CO2. (S)-Malate + NADP+ <=> Pyruvate + CO2 + NADPH + H+ (R00216, EC 1.1.1.40). Catalysed by malate dehydrogenase (oxaloacetate-decarboxylating)(NADP+): BDW_06790.
(2) Pyruvate <=> Phosphoenolpyruvate. ATP + Pyruvate + Orthophosphate <=> AMP + Phosphoenolpyruvate + Diphosphate (R00206, EC 2.7.9.1). Catalysed by pyruvate, orthophosphate dikinase: BDW_03960.

## Reaction sequence 4 (genes listed for only part of it)
(1) CO2 + D-Ribulose 1,5-bisphosphate <=> 3-Phospho-D-glycerate. Reaction R00024. No gene is listed for this step.
(2) 3-Phospho-D-glycerate <=> 3-Phospho-D-glyceroyl phosphate. ATP + 3-Phospho-D-glycerate <=> ADP + 3-Phospho-D-glyceroyl phosphate (R01512, EC 2.7.2.3). Catalysed by phosphoglycerate kinase: BDW_03625.
(3) 3-Phospho-D-glyceroyl phosphate <=> D-Glyceraldehyde 3-phosphate. D-Glyceraldehyde 3-phosphate + Orthophosphate + NAD+ <=> 3-Phospho-D-glyceroyl phosphate + NADH + H+ (R01061, EC 1.2.1.12). Catalysed by glyceraldehyde 3-phosphate dehydrogenase (phosphorylating): BDW_03620, BDW_10080.
(4) D-Glyceraldehyde 3-phosphate <=> Glycerone phosphate (R01015, EC 5.3.1.1). Catalysed by triosephosphate isomerase (TIM): BDW_03630.
(5) D-Glyceraldehyde 3-phosphate + Glycerone phosphate <=> D-Fructose 1,6-bisphosphate. D-Fructose 1,6-bisphosphate <=> Glycerone phosphate + D-Glyceraldehyde 3-phosphate (R01068, EC 4.1.2.13). Catalysed by fructose-bisphosphate aldolase, class I: BDW_08695.
(6) D-Fructose 1,6-bisphosphate <=> D-Fructose 6-phosphate. Reaction R00762. No gene is listed for this step.
(7) D-Fructose 6-phosphate + D-Glyceraldehyde 3-phosphate <=> D-Erythrose 4-phosphate + D-Xylulose 5-phosphate. Reaction R01067 (BDW_12860), as in step 1 of reaction sequence 1.
(8) D-Erythrose 4-phosphate + Glycerone phosphate <=> Sedoheptulose 1,7-bisphosphate. Sedoheptulose 1,7-bisphosphate <=> Glycerone phosphate + D-Erythrose 4-phosphate (R01829, EC 4.1.2.13). Catalysed by fructose-bisphosphate aldolase, class I: BDW_08695.
(9) From the product of step 7: D-Erythrose 4-phosphate + D-Fructose 6-phosphate <=> Sedoheptulose 7-phosphate + D-Glyceraldehyde 3-phosphate. Reaction R08575 (BDW_00205), as in step 2 of reaction sequence 1.
(10) From the product of step 8: Sedoheptulose 1,7-bisphosphate <=> Sedoheptulose 7-phosphate. Reaction R01845. No gene is listed for this step.
(11) Sedoheptulose 7-phosphate + D-Glyceraldehyde 3-phosphate <=> D-Ribose 5-phosphate + D-Xylulose 5-phosphate. Reaction R01641 (BDW_12860), as in step 3 of reaction sequence 1.
(12) D-Ribose 5-phosphate <=> D-Ribulose 5-phosphate. Reaction R01056 (BDW_07440), as in step 5 of reaction sequence 1.
(13) From the product of step 11: D-Xylulose 5-phosphate <=> D-Ribulose 5-phosphate. Reaction R01529 (BDW_09955), as in step 4 of reaction sequence 1.
(14) D-Ribulose 5-phosphate <=> D-Ribulose 1,5-bisphosphate. Reaction R01523. No gene is listed for this step.

## Reaction sequence 5 (genes listed for only part of it)
(1) Acetyl-CoA <=> Pyruvate. Reaction R01196 or R10866. No gene is listed for this step.
(2) Pyruvate <=> Phosphoenolpyruvate. Reaction R00206 (BDW_03960), as in step 2 of reaction sequence 3.
(3) Phosphoenolpyruvate <=> Oxaloacetate. Orthophosphate + Oxaloacetate <=> H2O + Phosphoenolpyruvate + CO2 (R00345, EC 4.1.1.31). Catalysed by phosphoenolpyruvate carboxylase: BDW_01240.
(4) Oxaloacetate <=> (S)-Malate. Reaction R00342 (BDW_14015), as in step 8 of reaction sequence 2.
(5) (S)-Malate <=> Fumarate. Reaction R01082 (BDW_07940, fumC), as in step 7 of reaction sequence 2.
(6) Fumarate <=> Succinate. Reaction R02164 (sdhA, BDW_00105, BDW_00095), as in step 6 of reaction sequence 2.
(7) Succinate <=> Succinyl-CoA. ATP + Succinate + CoA <=> ADP + Orthophosphate + Succinyl-CoA (R00405, EC 6.2.1.5). Catalysed by succinyl-CoA synthetase alpha subunit: BDW_14025; succinyl-CoA synthetase beta subunit: BDW_14020.
(8) Succinyl-CoA <=> 2-Oxoglutarate. Reaction R01197. No gene is listed for this step.
(9) 2-Oxoglutarate <=> Isocitrate. Isocitrate + NADP+ <=> 2-Oxoglutarate + CO2 + NADPH + H+ (R00267, EC 1.1.1.42). Catalysed by isocitrate dehydrogenase: BDW_13495.
(10) Isocitrate <=> cis-Aconitate. Isocitrate <=> cis-Aconitate + H2O (R01900, EC 4.2.1.3). Catalysed by aconitate hydratase A / 2-methylisocitrate dehydratase: BDW_10090, BDW_11675.
(11) cis-Aconitate <=> Citrate. Citrate <=> cis-Aconitate + H2O (R01325, EC 4.2.1.3). Catalysed by aconitate hydratase A / 2-methylisocitrate dehydratase: BDW_10090, BDW_11675.
(12) Citrate <=> (3S)-Citryl-CoA. Reaction R01322. No gene is listed for this step.
(13) (3S)-Citryl-CoA <=> Oxaloacetate + Acetyl-CoA. Reaction R00354. No gene is listed for this step.

## Reaction sequence 6 (genes listed for only part of it)
(1) beta-D-Glucose 6-phosphate <=> D-Glucono-1,5-lactone 6-phosphate. Reaction R02736 or R10907. No gene is listed for this step.
(2) D-Glucono-1,5-lactone 6-phosphate <=> 6-Phospho-D-gluconate. Reaction R02035. No gene is listed for this step.
(3) 6-Phospho-D-gluconate <=> D-Ribulose 5-phosphate. Reaction R01528 or R10221. No gene is listed for this step.
(4) D-Ribulose 5-phosphate <=> D-Xylulose 5-phosphate. Reaction R01529 (BDW_09955), as in step 4 of reaction sequence 1.
(5) From the product of step 3: D-Ribulose 5-phosphate <=> D-Ribose 5-phosphate. Reaction R01056 (BDW_07440), as in step 5 of reaction sequence 1.
(6) D-Ribose 5-phosphate + D-Xylulose 5-phosphate <=> Sedoheptulose 7-phosphate + D-Glyceraldehyde 3-phosphate. Reaction R01641 (BDW_12860), as in step 3 of reaction sequence 1.
(7) Sedoheptulose 7-phosphate + D-Glyceraldehyde 3-phosphate <=> D-Erythrose 4-phosphate + D-Fructose 6-phosphate. Reaction R08575 (BDW_00205), as in step 2 of reaction sequence 1.
(8) D-Erythrose 4-phosphate + D-Xylulose 5-phosphate <=> D-Fructose 6-phosphate + D-Glyceraldehyde 3-phosphate. Reaction R01067 (BDW_12860), as in step 1 of reaction sequence 1.
(9) D-Fructose 6-phosphate <=> alpha-D-Glucose 6-phosphate. alpha-D-Glucose 6-phosphate <=> D-Fructose 6-phosphate (R13199, EC 5.3.1.9). Catalysed by glucose-6-phosphate isomerase: BDW_02540.
(10) alpha-D-Glucose 6-phosphate <=> beta-D-Glucose 6-phosphate (R02739, EC 5.3.1.9). Catalysed by glucose-6-phosphate isomerase: BDW_02540.

## Reaction sequence 7 (genes listed for only part of it)
(1) Glycine <=> L-Serine. 5,10-Methylenetetrahydrofolate + Glycine + H2O <=> Tetrahydrofolate + L-Serine (R00945, EC 2.1.2.1). Catalysed by glycine hydroxymethyltransferase: BDW_03115, BDW_07445.
(2) L-Serine <=> Hydroxypyruvate. L-Serine + Glyoxylate <=> Hydroxypyruvate + Glycine (R00588, EC 2.6.1.45). Catalysed by alanine-glyoxylate transaminase / serine-glyoxylate transaminase / serine-pyruvate transaminase: BDW_07780.
(3) Hydroxypyruvate <=> D-Glycerate. Reaction R01388. No gene is listed for this step.
(4) D-Glycerate <=> 2-Phospho-D-glycerate. Reaction R08572. No gene is listed for this step.
(5) 2-Phospho-D-glycerate <=> Phosphoenolpyruvate. 2-Phospho-D-glycerate <=> Phosphoenolpyruvate + H2O (R00658, EC 4.2.1.11). Catalysed by enolase 1/2/3: BDW_02720.
(6) Phosphoenolpyruvate <=> Oxaloacetate. Reaction R00345 (BDW_01240), as in step 3 of reaction sequence 5.
(7) Oxaloacetate <=> (S)-Malate. Reaction R00342 (BDW_14015), as in step 8 of reaction sequence 2.
(8) (S)-Malate <=> L-Malyl-CoA. Reaction R01256. No gene is listed for this step.
(9) L-Malyl-CoA <=> Glyoxylate. Reaction R00473. No gene is listed for this step.
(10) Glyoxylate <=> Glycine. Reaction R00588 (BDW_07780), as in step 2 of reaction sequence 7.

## Further reactions
Acetyl-CoA <=> Malonyl-CoA. ATP + Acetyl-CoA + HCO3- <=> ADP + Orthophosphate + Malonyl-CoA (R00742, EC 6.4.1.2). Catalysed by acetyl-CoA carboxylase, biotin carboxylase subunit: BDW_14185.
3-Hydroxypropionyl-CoA <=> Propenoyl-CoA. 3-Hydroxypropionyl-CoA <=> Propenoyl-CoA + H2O (R03045, EC 4.2.1.17). Catalysed by 3-hydroxyacyl-CoA dehydrogenase / enoyl-CoA hydratase / 3-hydroxybutyryl-CoA epimerase: BDW_06800.
Propanoyl-CoA <=> (S)-Methylmalonyl-CoA. ATP + Propanoyl-CoA + HCO3- <=> ADP + Orthophosphate + (S)-Methylmalonyl-CoA (R01859, EC 6.4.1.3). Catalysed by propionyl-CoA carboxylase beta subunit: BDW_14180.
Crotonoyl-CoA <=> (S)-3-Hydroxybutanoyl-CoA. (S)-3-Hydroxybutanoyl-CoA <=> Crotonoyl-CoA + H2O (R03026, EC 4.2.1.17). Catalysed by 3-hydroxyacyl-CoA dehydrogenase / enoyl-CoA hydratase / 3-hydroxybutyryl-CoA epimerase: BDW_06800.
(S)-3-Hydroxybutanoyl-CoA <=> Acetoacetyl-CoA. (S)-3-Hydroxybutanoyl-CoA + NAD+ <=> Acetoacetyl-CoA + NADH + H+ (R01975, EC 1.1.1.35). Catalysed by 3-hydroxyacyl-CoA dehydrogenase / enoyl-CoA hydratase / 3-hydroxybutyryl-CoA epimerase: BDW_06800.
Acetoacetyl-CoA <=> Acetyl-CoA. 2 Acetyl-CoA <=> CoA + Acetoacetyl-CoA (R00238, EC 2.3.1.16, 2.3.1.9). Catalysed by acetyl-CoA C-acetyltransferase: BDW_07130, BDW_07215; acetyl-CoA acyltransferase: BDW_06795.
(R)-3-Hydroxybutanoyl-CoA <=> Crotonoyl-CoA. (R)-3-Hydroxybutanoyl-CoA <=> Crotonoyl-CoA + H2O (R03027, EC 4.2.1.55). Catalysed by 3-hydroxybutyryl-CoA dehydratase: BDW_02615.
Oxaloacetate + Acetyl-CoA <=> Citrate. Citrate + CoA <=> Acetyl-CoA + H2O + Oxaloacetate (R00351, EC 2.3.3.1, 2.3.3.5). Catalysed by citrate synthase: BDW_01960; 2-methylcitrate synthase: BDW_09260.
Isocitrate <=> Oxalosuccinate. Isocitrate + NADP+ <=> Oxalosuccinate + NADPH + H+ (R01899, EC 1.1.1.42). Catalysed by isocitrate dehydrogenase: BDW_13495.
Oxalosuccinate <=> 2-Oxoglutarate. Oxalosuccinate <=> 2-Oxoglutarate + CO2 (R00268, EC 1.1.1.42). Catalysed by isocitrate dehydrogenase: BDW_13495.
2-Oxoglutarate <=> L-Glutamate. L-Glutamate + NADP+ + H2O <=> 2-Oxoglutarate + Ammonia + NADPH + H+ (R00248, EC 1.4.1.3). Catalysed by glutamate dehydrogenase (NAD(P)+): BDW_02495.
5-Oxopentanoate <=> Glutarate. 5-Oxopentanoate + NAD+ + H2O <=> Glutarate + NADH + H+ (R02401, EC 1.2.1.20). Catalysed by succinate-semialdehyde dehydrogenase / glutarate-semialdehyde dehydrogenase: BDW_06915.
4-Methylbenzyl alcohol <=> p-Tolualdehyde. 4-Methylbenzyl alcohol + NAD+ <=> p-Tolualdehyde + NADH + H+ (R05282, EC 1.1.1.90). Catalysed by aryl-alcohol dehydrogenase: BDW_10455.
2-Methylbenzyl alcohol <=> 2-Methylbenzaldehyde. 2-Methylbenzyl alcohol + NAD+ <=> 2-Methylbenzaldehyde + NADH + H+ (R05348, EC 1.1.1.90). Catalysed by aryl-alcohol dehydrogenase: BDW_10455.
3-Methylbenzyl alcohol <=> 3-Methylbenzaldehyde. 3-Methylbenzyl alcohol + NAD+ <=> 3-Methylbenzaldehyde + NADH + H+ (R05347, EC 1.1.1.90). Catalysed by aryl-alcohol dehydrogenase: BDW_10455.
5-Carboxy-2-pentenoyl-CoA <=> (3S)-3-Hydroxyadipyl-CoA. 5-Carboxy-2-pentenoyl-CoA + H2O <=> (3S)-3-Hydroxyadipyl-CoA (R06942, EC 4.2.1.17). Catalysed by 3-hydroxyacyl-CoA dehydrogenase / enoyl-CoA hydratase / 3-hydroxybutyryl-CoA epimerase: BDW_06800.
(3S)-3-Hydroxyadipyl-CoA <=> 3-Oxoadipyl-CoA. (3S)-3-Hydroxyadipyl-CoA + NAD+ <=> 3-Oxoadipyl-CoA + NADH + H+ (R06941, EC 1.1.1.157, 1.1.1.35). Catalysed by 3-hydroxybutyryl-CoA dehydrogenase: BDW_08180; 3-hydroxyacyl-CoA dehydrogenase / enoyl-CoA hydratase / 3-hydroxybutyryl-CoA epimerase: BDW_06800.
3-Oxoadipyl-CoA <=> Succinyl-CoA. Succinyl-CoA + Acetyl-CoA <=> CoA + 3-Oxoadipyl-CoA (R00829, EC 2.3.1.16). Catalysed by acetyl-CoA acyltransferase: BDW_06795.
Acetate <=> Acetyl-CoA. ATP + Acetate + CoA <=> AMP + Diphosphate + Acetyl-CoA (R00235, EC 6.2.1.1). Catalysed by acetyl-CoA synthetase: BDW_01760.
10-Formyltetrahydrofolate <=> 5,10-Methenyltetrahydrofolate. 5,10-Methenyltetrahydrofolate + H2O <=> 10-Formyltetrahydrofolate + H+ (R01655, EC 3.5.4.9). Catalysed by methylenetetrahydrofolate dehydrogenase (NADP+) / methenyltetrahydrofolate cyclohydrolase: BDW_12045.
5,10-Methenyltetrahydrofolate <=> 5,10-Methylenetetrahydrofolate. 5,10-Methylenetetrahydrofolate + NADP+ <=> 5,10-Methenyltetrahydrofolate + NADPH (R01220, EC 1.5.1.5). Catalysed by methylenetetrahydrofolate dehydrogenase (NADP+) / methenyltetrahydrofolate cyclohydrolase: BDW_12045.
(2R)-3-Sulfolactate <=> 3-Sulfopyruvate. (2R)-3-Sulfolactate + NAD+ <=> 3-Sulfopyruvate + NADH + H+ (R07136, EC 1.1.1.37). Catalysed by malate dehydrogenase: BDW_14015.
L-Aspartate <=> 4-Phospho-L-aspartate. ATP + L-Aspartate <=> ADP + 4-Phospho-L-aspartate (R00480, EC 2.7.2.4). Catalysed by aspartate kinase: BDW_01795.
4-Phospho-L-aspartate <=> L-Aspartate 4-semialdehyde. L-Aspartate 4-semialdehyde + Orthophosphate + NADP+ <=> 4-Phospho-L-aspartate + NADPH + H+ (R02291, EC 1.2.1.11). Catalysed by aspartate-semialdehyde dehydrogenase: BDW_01705.
D-Fructose 6-phosphate <=> D-Fructose 1,6-bisphosphate. ATP + D-Fructose 6-phosphate <=> ADP + D-Fructose 1,6-bisphosphate (R00756, EC 2.7.1.11). Catalysed by 6-phosphofructokinase 1: BDW_12510; 6-phosphofructokinase 2: BDW_07850.
Benzyl alcohol <=> Benzaldehyde. Benzyl alcohol + NAD+ <=> Benzaldehyde + NADH + H+ (R01763, EC 1.1.1.90). Catalysed by aryl-alcohol dehydrogenase: BDW_10455.
Nitrite <=> Nitric oxide. Nitric oxide + H2O + Ferricytochrome c <=> Nitrite + Ferrocytochrome c + H+ (R00783, EC 1.7.2.1). Catalysed by nitrite reductase (NO-forming): BDW_09585.
Nitrite <=> Nitric oxide. Nitric oxide + H2O + Oxidized azurin <=> Nitrite + Reduced azurin + H+ (R00785, EC 1.7.2.1). Catalysed by nitrite reductase (NO-forming): BDW_09585.
Thiosulfate <=> Tetrathionate. 2 Thiosulfate + Decylubiquinone <=> Tetrathionate + Decylubiquinol (R07177, EC 1.8.5.2). Catalysed by thiosulfate dehydrogenase (quinone) large subunit: BDW_02040.
Acetaldehyde <=> Acetate. Acetaldehyde + NAD+ + H2O <=> Acetate + NADH + H+ (R00710, EC 1.2.1.3). Catalysed by aldehyde dehydrogenase (NAD+): BDW_06625.
Fumarate + Acetoacetate <=> 4-Fumarylacetoacetate. Acetoacetate + Fumarate <=> 4-Fumarylacetoacetate + H2O (R01364, EC 3.7.1.2). Catalysed by fumarylacetoacetate (FAA) hydrolase: BDW_01045.
Pyruvate <=> Phosphoenolpyruvate. ATP + Pyruvate <=> ADP + Phosphoenolpyruvate (R00200, EC 2.7.1.40). Catalysed by pyruvate kinase: BDW_07630.
Pyruvate <=> Acetyl-CoA. Pyruvate + CoA + NAD+ <=> Acetyl-CoA + CO2 + NADH + H+ (R00209, EC 1.2.1.104). Catalysed by pyruvate dehydrogenase E1 component: BDW_01400; dihydrolipoyl dehydrogenase: BDW_02665, BDW_09860; pyruvate dehydrogenase E2 component (dihydrolipoyllysine-residue acetyltransferase): BDW_02670.
Succinate semialdehyde <=> Succinate. Succinate semialdehyde + NAD+ + H2O <=> Succinate + NADH + H+ (R00713, EC 1.2.1.16). Catalysed by succinate-semialdehyde dehydrogenase / glutarate-semialdehyde dehydrogenase: BDW_06915.
Succinate semialdehyde <=> Succinate. Succinate semialdehyde + NADP+ + H2O <=> Succinate + NADPH + H+ (R00714, EC 1.2.1.16, 1.2.1.79). Catalysed by succinate-semialdehyde dehydrogenase / glutarate-semialdehyde dehydrogenase: BDW_06915.
(S)-3-Hydroxybutanoyl-CoA <=> Acetoacetyl-CoA. (S)-3-Hydroxybutanoyl-CoA + NADP+ <=> Acetoacetyl-CoA + NADPH + H+ (R01976, EC 1.1.1.157). Catalysed by 3-hydroxybutyryl-CoA dehydrogenase: BDW_08180.
L-Glutamate <=> 2-Oxoglutarate. L-Glutamate + NAD+ + H2O <=> 2-Oxoglutarate + Ammonia + NADH + H+ (R00243, EC 1.4.1.3). Catalysed by glutamate dehydrogenase (NAD(P)+): BDW_02495.
2-Oxoglutarate <=> Succinyl-CoA. 2-Oxoglutarate + CoA + NAD+ <=> Succinyl-CoA + CO2 + NADH + H+ (R08549, EC 1.2.1.105). Catalysed by 2-oxoglutarate dehydrogenase E1 component: sucA (BDW_09850); dihydrolipoyl dehydrogenase: BDW_02665, BDW_09860; 2-oxoglutarate dehydrogenase E2 component (dihydrolipoamide succinyltransferase): BDW_09855.
L-Glutamate <=> L-Glutamyl-tRNA(Glu). tRNA(Glu) + L-Glutamate + ATP <=> L-Glutamyl-tRNA(Glu) + Diphosphate + AMP (R05578, EC 6.1.1.17, 6.1.1.24). Catalysed by glutamyl-tRNA synthetase: BDW_08620.
L-Glutamyl-tRNA(Glu) <=> (S)-4-Amino-5-oxopentanoate. L-Glutamyl-tRNA(Glu) + NADPH + H+ <=> (S)-4-Amino-5-oxopentanoate + tRNA(Glu) + NADP+ (R04109, EC 1.2.1.70). Catalysed by glutamyl-tRNA reductase: BDW_12760.
(S)-4-Amino-5-oxopentanoate <=> 5-Aminolevulinate. 5-Aminolevulinate <=> (S)-4-Amino-5-oxopentanoate (R02272, EC 5.4.3.8). Catalysed by glutamate-1-semialdehyde 2,1-aminomutase: BDW_12770.
5-Aminolevulinate <=> Porphobilinogen. 2 5-Aminolevulinate <=> Porphobilinogen + 2 H2O (R00036, EC 4.2.1.24). Catalysed by porphobilinogen synthase: BDW_12755.
Porphobilinogen <=> Hydroxymethylbilane. 4 Porphobilinogen + H2O <=> Hydroxymethylbilane + 4 Ammonia (R00084, EC 2.5.1.61). Catalysed by hydroxymethylbilane synthase: BDW_12765.
Isocitrate <=> 2-Oxoglutarate. Isocitrate + NAD+ <=> 2-Oxoglutarate + CO2 + NADH + H+ (R00709, EC 1.1.1.41). Catalysed by isocitrate dehydrogenase (NAD+): BDW_04345.
3-Phospho-D-glycerate <=> 3-Phosphonooxypyruvate. 3-Phospho-D-glycerate + NAD+ <=> 3-Phosphonooxypyruvate + NADH + H+ (R01513, EC 1.1.1.95). Catalysed by D-3-phosphoglycerate dehydrogenase / 2-oxoglutarate reductase: BDW_04950, BDW_10575.
D-Ribose 5-phosphate <=> 5-Phospho-alpha-D-ribose 1-diphosphate. ATP + D-Ribose 5-phosphate <=> AMP + 5-Phospho-alpha-D-ribose 1-diphosphate (R01049, EC 2.7.6.1). Catalysed by ribose-phosphate pyrophosphokinase: BDW_09740.
L-Serine <=> O-Acetyl-L-serine. L-Serine + Acetyl-CoA <=> O-Acetyl-L-serine + CoA (R00586, EC 2.3.1.30). Catalysed by serine O-acetyltransferase: BDW_11410.
Hydrogen sulfide + O-Acetyl-L-serine <=> Acetate + L-Cysteine. O-Acetyl-L-serine + Hydrogen sulfide <=> L-Cysteine + Acetate (R00897, EC 2.5.1.47). Catalysed by cysteine synthase: BDW_06105.
L-Serine <=> 5,10-Methylenetetrahydromethanopterin. L-Serine + 5,6,7,8-Tetrahydromethanopterin <=> 5,10-Methylenetetrahydromethanopterin + Glycine + H2O (R09099, EC 2.1.2.1). Catalysed by glycine hydroxymethyltransferase: BDW_03115, BDW_07445.
2-Phospho-D-glycerate <=> 3-Phospho-D-glycerate (R01518, EC 5.4.2.11). Catalysed by 2,3-bisphosphoglycerate-dependent phosphoglycerate mutase: BDW_09845.
alpha-D-Glucose 6-phosphate <=> beta-D-Fructose 6-phosphate (R02740, EC 5.3.1.9). Catalysed by glucose-6-phosphate isomerase: BDW_02540.
Homogentisate <=> 4-Maleylacetoacetate. Homogentisate + Oxygen <=> 4-Maleylacetoacetate (R02519, EC 1.13.11.5). Catalysed by homogentisate 1,2-dioxygenase: BDW_12870.
4-Maleylacetoacetate <=> 4-Fumarylacetoacetate (R03181, EC 5.2.1.2). Catalysed by maleylacetoacetate isomerase: BDW_01030.
S-(Hydroxymethyl)glutathione <=> S-Formylglutathione. S-(Hydroxymethyl)glutathione + NAD+ <=> S-Formylglutathione + NADH + H+ (R06983, EC 1.1.1.284). Catalysed by S-(hydroxymethyl)glutathione dehydrogenase / alcohol dehydrogenase: BDW_05780.
S-Formylglutathione <=> Formate. S-Formylglutathione + H2O <=> Formate + Glutathione (R00527, EC 3.1.2.12). Catalysed by S-formylglutathione hydrolase: BDW_05775.
L-Aspartate 4-semialdehyde <=> (2S,4S)-4-Hydroxy-2,3,4,5-tetrahydrodipicolinate. L-Aspartate 4-semialdehyde + Pyruvate <=> (2S,4S)-4-Hydroxy-2,3,4,5-tetrahydrodipicolinate + H2O (R10147, EC 4.3.3.7). Catalysed by 4-hydroxy-tetrahydrodipicolinate synthase: BDW_00195.
3-Hydroxypimeloyl-CoA <=> 3-Oxopimeloyl-CoA. 3-Hydroxypimeloyl-CoA + NAD+ <=> 3-Oxopimeloyl-CoA + NADH + H+ (R05305, EC 1.1.1.35). Catalysed by 3-hydroxyacyl-CoA dehydrogenase / enoyl-CoA hydratase / 3-hydroxybutyryl-CoA epimerase: BDW_06800.
3-Oxopimeloyl-CoA <=> Glutaryl-CoA. 3-Oxopimeloyl-CoA + CoA <=> Glutaryl-CoA + Acetyl-CoA (R05586, EC 2.3.1.16). Catalysed by acetyl-CoA acyltransferase: BDW_06795.
Ammonia <=> L-Glutamine. ATP + L-Glutamate + Ammonia <=> ADP + Orthophosphate + L-Glutamine (R00253, EC 6.3.1.2). Catalysed by glutamine synthetase: BDW_00935.
Thiosulfate <=> Sulfite. Thiosulfate + Cyanide ion <=> Sulfite + Thiocyanate (R01931, EC 2.8.1.1). Catalysed by thiosulfate/3-mercaptopyruvate sulfurtransferase: BDW_08685.
D-Glucose 1-phosphate <=> UDP-glucose. UTP + D-Glucose 1-phosphate <=> Diphosphate + UDP-glucose (R00289, EC 2.7.7.9). Catalysed by UTP--glucose-1-phosphate uridylyltransferase: BDW_13795.
Ethanol <=> Acetaldehyde. Ethanol + NAD+ <=> Acetaldehyde + NADH + H+ (R00754, EC 1.1.1.1). Catalysed by S-(hydroxymethyl)glutathione dehydrogenase / alcohol dehydrogenase: BDW_05780; alcohol dehydrogenase, propanol-preferring: BDW_04865.
D-Fructose 1-phosphate <=> Glycerone phosphate. D-Fructose 1-phosphate <=> Glycerone phosphate + D-Glyceraldehyde (R02568, EC 4.1.2.13). Catalysed by fructose-bisphosphate aldolase, class I: BDW_08695.
D-Glucose 1-phosphate <=> alpha-D-Glucose 6-phosphate (R00959, EC 5.4.2.2). Catalysed by phosphomannomutase / phosphoglucomutase: BDW_00055.
Pyridoxamine <=> Pyridoxal. Pyridoxamine + H2O + Oxygen <=> Pyridoxal + Ammonia + Hydrogen peroxide (R01710, EC 1.4.3.5). Catalysed by pyridoxamine 5'-phosphate oxidase: BDW_09415.
Pyridoxine <=> Pyridoxal. Pyridoxine + Oxygen <=> Pyridoxal + Hydrogen peroxide (R01711, EC 1.4.3.5). Catalysed by pyridoxamine 5'-phosphate oxidase: BDW_09415.
L-Threonine <=> Glycine. L-Threonine <=> Glycine + Acetaldehyde (R00751, EC 4.1.2.48). Catalysed by threonine aldolase: BDW_06700.
L-Homoserine <=> O-Succinyl-L-homoserine. Succinyl-CoA + L-Homoserine <=> CoA + O-Succinyl-L-homoserine (R01777, EC 2.3.1.46). Catalysed by homoserine O-acetyltransferase/O-succinyltransferase: BDW_07815.
N-Succinyl-LL-2,6-diaminoheptanedioate <=> LL-2,6-Diaminoheptanedioate. N-Succinyl-LL-2,6-diaminoheptanedioate + H2O <=> Succinate + LL-2,6-Diaminoheptanedioate (R02734, EC 3.5.1.18). Catalysed by succinyl-diaminopimelate desuccinylase: BDW_00535.
LL-2,6-Diaminoheptanedioate <=> meso-2,6-Diaminoheptanedioate (R02735, EC 5.1.1.7). Catalysed by diaminopimelate epimerase: BDW_00190.
D-Allose 6-phosphate <=> D-Allulose 6-phosphate (R09030, EC 5.3.1.6). Catalysed by ribose 5-phosphate isomerase B: BDW_07440.
3-Hydroxy-3-(4-methylpent-3-en-1-yl)glutaryl-CoA <=> 7-Methyl-3-oxo-6-octenoyl-CoA. 3-Hydroxy-3-(4-methylpent-3-en-1-yl)glutaryl-CoA <=> 7-Methyl-3-oxo-6-octenoyl-CoA + Acetate (R08090, EC 4.1.3.4). Catalysed by hydroxymethylglutaryl-CoA lyase: BDW_13170.
7-Methyl-3-oxo-6-octenoyl-CoA <=> 5-Methylhex-4-enoyl-CoA + Acetyl-CoA. 7-Methyl-3-oxo-6-octenoyl-CoA + CoA <=> 5-Methylhex-4-enoyl-CoA + Acetyl-CoA (R08091, EC 2.3.1.16). Catalysed by acetyl-CoA acyltransferase: BDW_06795.
(2E)-5-Methylhexa-2,4-dienoyl-CoA <=> 3-Hydroxy-5-methylhex-4-enoyl-CoA. (2E)-5-Methylhexa-2,4-dienoyl-CoA + H2O <=> 3-Hydroxy-5-methylhex-4-enoyl-CoA (R08093, EC 4.2.1.17). Catalysed by 3-hydroxyacyl-CoA dehydrogenase / enoyl-CoA hydratase / 3-hydroxybutyryl-CoA epimerase: BDW_06800.
3-Hydroxy-5-methylhex-4-enoyl-CoA <=> 5-Methyl-3-oxo-4-hexenoyl-CoA. 3-Hydroxy-5-methylhex-4-enoyl-CoA + NAD+ <=> 5-Methyl-3-oxo-4-hexenoyl-CoA + NADH + H+ (R08094, EC 1.1.1.35). Catalysed by 3-hydroxyacyl-CoA dehydrogenase / enoyl-CoA hydratase / 3-hydroxybutyryl-CoA epimerase: BDW_06800.
5-Methyl-3-oxo-4-hexenoyl-CoA <=> 3-Methylcrotonyl-CoA. 5-Methyl-3-oxo-4-hexenoyl-CoA + CoA <=> 3-Methylcrotonyl-CoA + Acetyl-CoA (R08095, EC 2.3.1.16). Catalysed by acetyl-CoA acyltransferase: BDW_06795.
2,3,4,5-Tetrahydrodipicolinate <=> (2S,4S)-4-Hydroxy-2,3,4,5-tetrahydrodipicolinate. 2,3,4,5-Tetrahydrodipicolinate + NAD+ + H2O <=> (2S,4S)-4-Hydroxy-2,3,4,5-tetrahydrodipicolinate + NADH + H+ (R04198, EC 1.17.1.8). Catalysed by 4-hydroxy-tetrahydrodipicolinate reductase: BDW_00200.
2,3,4,5-Tetrahydrodipicolinate <=> (2S,4S)-4-Hydroxy-2,3,4,5-tetrahydrodipicolinate. 2,3,4,5-Tetrahydrodipicolinate + NADP+ + H2O <=> (2S,4S)-4-Hydroxy-2,3,4,5-tetrahydrodipicolinate + NADPH + H+ (R04199, EC 1.17.1.8). Catalysed by 4-hydroxy-tetrahydrodipicolinate reductase: BDW_00200.
Protoanemonin <=> cis-Acetylacrylate. Protoanemonin + H2O <=> cis-Acetylacrylate (R05510, EC 3.1.1.45). Catalysed by carboxymethylenebutenolidase: BDW_04880.
2,3,4,5-Tetrahydrodipicolinate <=> N-Succinyl-2-L-amino-6-oxoheptanedioate. Succinyl-CoA + 2,3,4,5-Tetrahydrodipicolinate + H2O <=> CoA + N-Succinyl-2-L-amino-6-oxoheptanedioate (R04365, EC 2.3.1.117). Catalysed by 2,3,4,5-tetrahydropyridine-2,6-dicarboxylate N-succinyltransferase: dapD (BDW_06600).
cis-4-Carboxymethylenebut-2-en-4-olide <=> 2-Maleylacetate. cis-4-Carboxymethylenebut-2-en-4-olide + H2O <=> 2-Maleylacetate (R03893, EC 3.1.1.45). Catalysed by carboxymethylenebutenolidase: BDW_04880.
Chloroacetaldehyde <=> Chloroacetic acid. Chloroacetaldehyde + NAD+ + H2O <=> Chloroacetic acid + NADH + H+ (R05286, EC 1.2.1.3). Catalysed by aldehyde dehydrogenase (NAD+): BDW_06625.
trans-3-Chloro-2-propene-1-ol <=> trans-3-Chloroallyl aldehyde. trans-3-Chloro-2-propene-1-ol + NAD+ <=> trans-3-Chloroallyl aldehyde + NADH + H+ (R05233, EC 1.1.1.1). Catalysed by S-(hydroxymethyl)glutathione dehydrogenase / alcohol dehydrogenase: BDW_05780; alcohol dehydrogenase, propanol-preferring: BDW_04865.
trans-3-Chloroallyl aldehyde <=> trans-3-Chloroacrylic acid. trans-3-Chloroallyl aldehyde + H2O <=> trans-3-Chloroacrylic acid + 2 H+ (R05237, EC 1.2.1.3). Catalysed by aldehyde dehydrogenase (NAD+): BDW_06625.
cis-3-Chloro-2-propene-1-ol <=> cis-3-Chloroallyl aldehyde. cis-3-Chloro-2-propene-1-ol + NAD+ <=> cis-3-Chloroallyl aldehyde + NADH + H+ (R05234, EC 1.1.1.1). Catalysed by S-(hydroxymethyl)glutathione dehydrogenase / alcohol dehydrogenase: BDW_05780; alcohol dehydrogenase, propanol-preferring: BDW_04865.
cis-3-Chloroallyl aldehyde <=> cis-3-Chloroacrylic acid. cis-3-Chloroallyl aldehyde + H2O <=> cis-3-Chloroacrylic acid + 2 H+ (R05238, EC 1.2.1.3). Catalysed by aldehyde dehydrogenase (NAD+): BDW_06625.
Benzoylacetyl-CoA <=> Benzoyl-CoA. Benzoylacetyl-CoA + CoA <=> Benzoyl-CoA + Acetyl-CoA (R05506, EC 2.3.1.16). Catalysed by acetyl-CoA acyltransferase: BDW_06795.
cis-2-Chloro-4-carboxymethylenebut-2-en-1,4-olide <=> 2-Chloromaleylacetate. cis-2-Chloro-4-carboxymethylenebut-2-en-1,4-olide + H2O <=> 2-Chloromaleylacetate (R05511, EC 3.1.1.45). Catalysed by carboxymethylenebutenolidase: BDW_04880.
trans-4-Carboxymethylenebut-2-en-4-olide <=> 2-Maleylacetate. trans-4-Carboxymethylenebut-2-en-4-olide + H2O <=> 2-Maleylacetate (R06838, EC 3.1.1.45). Catalysed by carboxymethylenebutenolidase: BDW_04880.
2,5-Dichloro-carboxymethylenebut-2-en-4-olide <=> 2,5-Dichloro-4-oxohex-2-enedioate. 2,5-Dichloro-carboxymethylenebut-2-en-4-olide + H2O <=> 2,5-Dichloro-4-oxohex-2-enedioate (R06835, EC 3.1.1.45). Catalysed by carboxymethylenebutenolidase: BDW_04880.
1-Hydroxymethylnaphthalene <=> 1-Naphthaldehyde. 1-Hydroxymethylnaphthalene + NAD+ <=> 1-Naphthaldehyde + NADH + H+ (R06917, EC 1.1.1.1). Catalysed by S-(hydroxymethyl)glutathione dehydrogenase / alcohol dehydrogenase: BDW_05780; alcohol dehydrogenase, propanol-preferring: BDW_04865.
(2-Naphthyl)methanol <=> 2-Naphthaldehyde. (2-Naphthyl)methanol + NAD+ <=> 2-Naphthaldehyde + NADH + H+ (R06927, EC 1.1.1.1). Catalysed by S-(hydroxymethyl)glutathione dehydrogenase / alcohol dehydrogenase: BDW_05780; alcohol dehydrogenase, propanol-preferring: BDW_04865.
5-Fluoromuconolactone <=> 2-Maleylacetate. 5-Fluoromuconolactone + H2O <=> 2-Maleylacetate + Hydrofluoric acid (R08120, EC 3.1.1.45). Catalysed by carboxymethylenebutenolidase: BDW_04880.
4-Fluoromuconolactone <=> 2-Maleylacetate. 4-Fluoromuconolactone + H2O <=> 2-Maleylacetate + Hydrofluoric acid (R08121, EC 3.1.1.45). Catalysed by carboxymethylenebutenolidase: BDW_04880.
2,3,5-Trichlorodienelactone <=> 2,3,5-Trichloromaleylacetate. 2,3,5-Trichlorodienelactone + H2O <=> 2,3,5-Trichloromaleylacetate (R09136, EC 3.1.1.45). Catalysed by carboxymethylenebutenolidase: BDW_04880.
3-Chloro-2-methyldienelactone <=> 3-Chloro-2-methylmaleylacetate. 3-Chloro-2-methyldienelactone + H2O <=> 3-Chloro-2-methylmaleylacetate (R09220, EC 3.1.1.45). Catalysed by carboxymethylenebutenolidase: BDW_04880.
2-Chloro-5-methyl-cis-dienelactone <=> 2-Chloro-5-methylmaleylacetate. 2-Chloro-5-methyl-cis-dienelactone + H2O <=> 2-Chloro-5-methylmaleylacetate (R09222, EC 3.1.1.45). Catalysed by carboxymethylenebutenolidase: BDW_04880.
3,24-Dioxocholest-4-en-26-oyl-CoA <=> 3-Oxochol-4-en-24-oyl-CoA. 3,24-Dioxocholest-4-en-26-oyl-CoA + CoA <=> 3-Oxochol-4-en-24-oyl-CoA + Propanoyl-CoA (R13467, EC 2.3.1.16). Catalysed by acetyl-CoA acyltransferase: BDW_06795.
3,22-Dioxochol-4-en-24-oyl-CoA <=> 3-Oxopregnene-20-carboxyl-CoA. 3,22-Dioxochol-4-en-24-oyl-CoA + CoA <=> 3-Oxopregnene-20-carboxyl-CoA + Acetyl-CoA (R13471, EC 2.3.1.16). Catalysed by acetyl-CoA acyltransferase: BDW_06795.
3-[(3aS,4S,5R,7aS)-5-Hydroxy-7a-methyl-1-oxooctahydro-1H-inden-4-yl]-3-oxopropanoyl-CoA <=> (3aS,4S,5R,7aS)-5-Hydroxy-7a-methyl-1-oxooctahydro-1H-indene-4-carboxyl-CoA + Acetyl-CoA. 3-[(3aS,4S,5R,7aS)-5-Hydroxy-7a-methyl-1-oxooctahydro-1H-inden-4-yl]-3-oxopropanoyl-CoA + CoA <=> (3aS,4S,5R,7aS)-5-Hydroxy-7a-methyl-1-oxooctahydro-1H-indene-4-carboxyl-CoA + Acetyl-CoA (R13479, EC 2.3.1.16). Catalysed by acetyl-CoA acyltransferase: BDW_06795.
9-Carboxy-6-methyl-3,7-dioxononanoyl-CoA <=> 7-Carboxy-4-methyl-5-oxoheptanoyl-CoA. 9-Carboxy-6-methyl-3,7-dioxononanoyl-CoA + CoA <=> 7-Carboxy-4-methyl-5-oxoheptanoyl-CoA + Acetyl-CoA (R13483, EC 2.3.1.16). Catalysed by acetyl-CoA acyltransferase: BDW_06795.

## Other genes on the map
BDW_14070: hypothetical protein [K04755]

Name of this pathway: Microbial metabolism in diverse environments - Bdellovibrio bacteriovorus W
KEGG pathway bbw01120
Class: Pathway map

## Modules complete in this genome
Pentose phosphate pathway, non-oxidative phase, fructose-6P => ribose-5P (M00007)
CAM (Crassulacean acid metabolism), dark (M00168)
CAM (Crassulacean acid metabolism), light (M00169)
Methylcitrate cycle (M00982)

## Related pathways
Glycolysis / Gluconeogenesis; Citrate cycle (TCA cycle); Pentose phosphate pathway; Fructose and mannose metabolism; Purine metabolism; Glycine, serine and threonine metabolism; Lysine biosynthesis; Lysine degradation; Tyrosine metabolism; Phenylalanine metabolism; Chlorocyclohexane and chlorobenzene degradation; Benzoate degradation; Fluorobenzoate degradation; Inositol phosphate metabolism; Pyruvate metabolism; Xylene degradation; Toluene degradation; Chloroalkane and chloroalkene degradation; Naphthalene degradation; Glyoxylate and dicarboxylate metabolism; Styrene degradation; Methane metabolism; Vitamin B6 metabolism; Nicotinate and nicotinamide metabolism; Pinene, camphor and geraniol degradation; Nitrogen metabolism; Sulfur metabolism; Caprolactam degradation
